One subsystem of blankName (saracardoso/Metabolic_Models), a genome-scale metabolic model of Homo sapiens: 15 reactions and 13 genes.

reaction | equation | compartment | EC | gene rule | PMID
MAR04592 | D-xylose + H+ + NADPH → NADP+ + xylitol | cytosol | 1.1.1.21 | AKR1B1 or AKR1B10 | - Closed in the default model.
MAR04591 | NAD+ + xylitol → H+ + L-xylulose + NADH | cytosol | 1.1.1.15 | PECR or MECR | 13373783
MAR04590 | H+ + L-xylulose + NADPH → NADP+ + xylitol | cytosol | 1.1.1.10 | DCXR | 28341, 4397414, 6821187
MAR04593 | NAD+ + xylitol → D-xylulose + H+ + NADH | cytosol | 1.1.1.9 | SORD | -
MAR04595 | ADP + D-xylulose-5-phosphate + H+ ⇌ ATP + D-xylulose | cytosol | 2.7.1.17 | XYLB | -
MAR08342 | H+ + L-xylulose + NADH ⇌ L-arabitol + NAD+ | cytosol | - | - | -
MAR08353 | 3-dehydro-L-gulonate + H+ ⇌ CO2 + L-xylulose | cytosol | - | - | -
MAR08341 | H+ + L-arabinose + NADPH → L-arabitol + NADP+ | cytosol | 1.1.1.21, 1.1.1.2 | AKR7A2 or AKR1B1 or AKR1A1 | -
MAR08344 | glucuronate + H+ + NADPH ⇌ L-gulonate + NADP+ | endoplasmic reticulum | - | AKR1A1 | -
MAR08352 | 3-dehydro-L-gulonate + H+ + NADH ⇌ L-gulonate + NAD+ | cytosol | - | CRYL1 | -
MAR06537 | glucuronate + H+ + NADPH ⇌ L-gulonate + NADP+ | cytosol | 1.1.1.2 | AKR1A1 | 1748675
MAR08726 | ATP + D-ribulose → ADP + H+ + ribulose-5-phosphate | cytosol | - | RBKS | -
MAR08727 | H2O + UDP-glucuronate → D-glucuronate 1-phosphate + 2 H+ + UMP | cytosol | 2.4.1.117 | ALG5 | -
MAR08728 | D-glucuronate 1-phosphate + H2O → glucuronate + Pi | cytosol | - | - | -
MAR08729 | H2O + UDP-glucuronate → glucuronate + H+ + UDP | cytosol | 4.1.1.35 | UXS1 | -

Subsystem: Pentose and glucuronate interconversions